AGORA2 Mycobacterium abscessus 5S 0304: Inositol phosphate metabolism
Organism: Mycobacterium abscessus 5S 0304
4 reactions and 2 genes.
Reactions are grouped by the subsystem they have in other AGORA2 strains.

reaction | equation | compartment | EC | gene rule | PMID
Myo-inositol-1-phosphate isomerase | 1D-myo-inositol 1-phosphate(2-) <-> D-Glucose 6-phosphate | cytoplasm | 5.5.1.4 | HJ82_RS05265 | -
Myo-Inositol 1-Phosphatase | Water + 1D-myo-inositol 1-phosphate(2-) -> myo-inositol + hydrogenphosphate | cytoplasm | 3.1.3.25 | HJ82_RS14765 | -
Myo-Inositol 3-Phosphatase | Water + 1D-myo-inositol 3-phosphate(2-) -> myo-inositol + hydrogenphosphate | cytoplasm | 3.1.3.25 | HJ82_RS14765 | -
Myo-Inositol 4-Phosphatase | Water + 1D-myo-inositol 4-phosphate(2-) -> myo-inositol + hydrogenphosphate | cytoplasm | 3.1.3.25 | HJ82_RS14765 | -